Model Exported from COBRA Toolbox (emilpaulitz/PCM): MetaCyc:5-aminoimidazole ribonucleotide biosynthesis I
Organism: an organism or community that the file does not name
9 reactions and 6 genes.

1. FGAM_L-glutamate amido-ligase (FGAMAL_h), EC 6.3.5.3
   H2O, water + Adenosine 5-triphosphate + Glutamine + 5-phosphoribosyl-formylglycinamide => Adenosine 5-diphosphate + Orthophosphate + Glutamate + H+, proton + 5-phosphoribosyl-N-formyl glycineamidine  (chloroplast)
   Genes: ATAre_1_1G65490

2. 5-phosphoribosylamine:diphosphate phospho-alpha-D-ribosyltransferase (glutamate-amidating) (R01072_EXP_1), EC 2.4.2.14
   Diphosphate, Pyrophosphate + Glutamate + 5-phospho-beta-D-ribosylaminium => H2O, water + Glutamine + 5-Phosphoribosyl 1-pyrophosphate  (chloroplast)
   Genes: ATAre_1_2G16350

3. 5-phosphoribosylamine:diphosphate phospho-alpha-D-ribosyltransferase (glutamate-amidating) (reversible) (R01072_REV_EXP_1), EC 2.4.2.14
   H2O, water + Glutamine + 5-Phosphoribosyl 1-pyrophosphate => Diphosphate, Pyrophosphate + Glutamate + 5-phospho-beta-D-ribosylaminium  (chloroplast)
   Genes: ATAre_1_2G16350

4. 5-phosphoribosylamine:diphosphate phospho-alpha-D-ribosyltransferase (glutamate-amidating) (R01072_EXP_2), EC 2.4.2.14
   Diphosphate, Pyrophosphate + Glutamate + 5-phospho-beta-D-ribosylaminium => H2O, water + Glutamine + 5-Phosphoribosyl 1-pyrophosphate  (chloroplast)
   Genes: ATAre_1_4G41440

5. 5-phosphoribosylamine:diphosphate phospho-alpha-D-ribosyltransferase (glutamate-amidating) (reversible) (R01072_REV_EXP_2), EC 2.4.2.14
   H2O, water + Glutamine + 5-Phosphoribosyl 1-pyrophosphate => Diphosphate, Pyrophosphate + Glutamate + 5-phospho-beta-D-ribosylaminium  (chloroplast)
   Genes: ATAre_1_4G41440

6. 5-phosphoribosylamine:diphosphate phospho-alpha-D-ribosyltransferase (glutamate-amidating) (R01072_EXP_3), EC 2.4.2.14
   Diphosphate, Pyrophosphate + Glutamate + 5-phospho-beta-D-ribosylaminium => H2O, water + Glutamine + 5-Phosphoribosyl 1-pyrophosphate  (chloroplast)
   Genes: ATAre_1_4G45370

7. 5-phosphoribosylamine:diphosphate phospho-alpha-D-ribosyltransferase (glutamate-amidating) (reversible) (R01072_REV_EXP_3), EC 2.4.2.14
   H2O, water + Glutamine + 5-Phosphoribosyl 1-pyrophosphate => Diphosphate, Pyrophosphate + Glutamate + 5-phospho-beta-D-ribosylaminium  (chloroplast)
   Genes: ATAre_1_4G45370

8. PRAM_GAR lygase (PRAGL_h), EC 6.3.4.13
   Adenosine 5-triphosphate + Glycine + 5-phospho-beta-D-ribosylaminium => Adenosine 5-diphosphate + Orthophosphate + H+, proton + 5-phosphoribosylglycineamide  (chloroplast)
   Genes: ATAre_1_1G18690

9. 2-Formamido-5-phospo-ribosyl acetamide cyclo-ligase (FPAL_h), EC 6.3.3.1
   Adenosine 5-triphosphate + 5-phosphoribosyl-N-formyl glycineamidine => Adenosine 5-diphosphate + Orthophosphate + H+, proton + 5-Aminoimidazole ribonucleotide  (chloroplast)
   Genes: ATAre_1_3G50050

Genes: ATAre_1_1G65490, ATAre_1_3G50050, ATAre_1_1G18690, ATAre_1_2G16350, ATAre_1_4G41440, ATAre_1_4G45370